NAD biosynthesis from 2-amino-3-carboxymuconate semialdehyde in an organism or community that the file does not name
Subsystem of akk_GCF_018847155.1 (Zhangjyfree/fast-mic-manuscript), a genome-scale metabolic model of an organism or community that the file does not name. It holds 5 reactions and 2 genes.

reaction | equation | compartment | EC | gene rule | PMID
ATP:nicotinamide-nucleotide adenylyltransferase | ATP + Nicotinamide ribonucleotide <-> PPi + NAD | cytosol | 2.7.7.18 | - | -
Nicotinate-nucleotide:pyrophosphate phosphoribosyltransferase (carboxylating) | H+ + PRPP + Quinolinate -> PPi + CO2 + Nicotinate ribonucleotide | cytosol | 2.4.2.19 | NZ_CP072024_1_445 | -
ATP:nicotinamide-nucleotide adenylyltransferase | ATP + Nicotinate ribonucleotide <-> PPi + Deamido-NAD | cytosol | 2.7.7.18 | - | -
deamido-NAD+:ammonia ligase (AMP-forming) | NH3 + ATP + Deamido-NAD -> PPi + 2 H+ + NAD + AMP | cytosol | 6.3.5.1 | NZ_CP072024_1_1162 | -
Deamido-NAD+:L-glutamine amido-ligase (AMP-forming) | H2O + ATP + Deamido-NAD + L-Glutamine -> PPi + 2 H+ + NAD + AMP + L-Glutamate | cytosol | 6.3.5.1 | NZ_CP072024_1_1162 | -